Transport, Inner Membrane in an organism or community that the file does not name (part 3 of 3)
Subsystem of P1_H11 (Mvgnu/glyclact), a genome-scale metabolic model of an organism or community that the file does not name. It holds 390 reactions and 337 genes.
The model file names no subsystems; reactions are grouped by the subsystem or pathway that their identifiers have in BiGG, VMH, KEGG or MetaCyc, so a group may be only a fragment of its pathway.

- ATP [cytosol] + H2O [cytosol] + Phosphatidylglycerophosphate (dioctadecanoyl, n-C18:0) [cytosol] -> ADP [cytosol] + H+ [cytosol] + Phosphatidylglycerophosphate (dioctadecanoyl, n-C18:0) [periplasm] + Phosphate [cytosol]. Phosphatidylglycerophosphate transport via ABC system (n-C18:0, periplasm), encoded by NHGGOKFI_00777 or NHGGOKFI_02855. MetaNetX MNXR102555.
- ATP [cytosol] + H2O [cytosol] + Phosphatidylglycerophosphate (dioctadec-11-enoyl, n-C18:1) [cytosol] -> ADP [cytosol] + H+ [cytosol] + Phosphatidylglycerophosphate (dioctadec-11-enoyl, n-C18:1) [periplasm] + Phosphate [cytosol]. Phosphatidylglycerophosphate transport via ABC system (n-C18:1, periplasm), encoded by NHGGOKFI_00777 or NHGGOKFI_02855. MetaNetX MNXR102558.
- ATP [cytosol] + H2O [cytosol] + Protoheme [periplasm] -> ADP [cytosol] + H+ [cytosol] + Protoheme [cytosol] + Phosphate [cytosol]. Protoheme transport via ABC system  periplasm to cytosol, encoded by NHGGOKFI_00509 and NHGGOKFI_00510 and NHGGOKFI_00511.
- Sodium [periplasm] + (R)-Pantothenate [periplasm] -> Sodium [cytosol] + (R)-Pantothenate [cytosol]. Pantothenate sodium symporter (periplasm), encoded by NHGGOKFI_03961. Rhea 29927, 29928; MetaNetX MNXR103054.
- Sodium [periplasm] + Propionate (n-C3:0) [periplasm] -> Sodium [cytosol] + Propionate (n-C3:0) [cytosol]. Na+/Propionate symporter (periplasm), encoded by NHGGOKFI_04454. MetaNetX MNXR103093.
- H+ [periplasm] + Phenylpropanoate [periplasm] -> H+ [cytosol] + Phenylpropanoate [cytosol]. 3-phenylpropionate transport via proton symport, reversible (periplasm), encoded by NHGGOKFI_03584. MetaNetX MNXR103135.
- ATP [cytosol] + H2O [cytosol] + L-Prolinylglycine [periplasm] -> ADP [cytosol] + H+ [cytosol] + Phosphate [cytosol] + L-Prolinylglycine [cytosol]. L-Prolinylglycine (Pro-Gly) transport via ABC system (periplasm), encoded by (NHGGOKFI_02988 and NHGGOKFI_02989 and NHGGOKFI_02991 and NHGGOKFI_02992) or (NHGGOKFI_03011 and NHGGOKFI_03012 and NHGGOKFI_03013 and NHGGOKFI_03015) or (NHGGOKFI_02859 and NHGGOKFI_02988 and NHGGOKFI_02989 and NHGGOKFI_02991 and NHGGOKFI_02992) or (NHGGOKFI_03011 and NHGGOKFI_03012 and NHGGOKFI_03013 and NHGGOKFI_03014 and NHGGOKFI_03015). MetaNetX MNXR103190.
- ATP [cytosol] + H2O [cytosol] + L-Proline [periplasm] -> ADP [cytosol] + H+ [cytosol] + Phosphate [cytosol] + L-Proline [cytosol]. L-proline transport via ABC system (periplasm), encoded by (NHGGOKFI_04098 and NHGGOKFI_04099) or (NHGGOKFI_00347 and NHGGOKFI_00348 and NHGGOKFI_00350) or (NHGGOKFI_00348 and NHGGOKFI_00349 and NHGGOKFI_00350) or (NHGGOKFI_04098 and NHGGOKFI_04099 and NHGGOKFI_04100) or (NHGGOKFI_03972 and NHGGOKFI_03973 and NHGGOKFI_03974 and NHGGOKFI_03975). Rhea 29815, 29816; MetaNetX MNXR103210.
- H+ [periplasm] + L-Proline [periplasm] -> H+ [cytosol] + L-Proline [cytosol]. L-proline reversible transport via proton symport (periplasm), encoded by NHGGOKFI_01356 or NHGGOKFI_02907 or NHGGOKFI_04115. Rhea 28963, 28964; MetaNetX MNXR103211.
- Sodium [periplasm] + L-Proline [periplasm] -> Sodium [cytosol] + L-Proline [cytosol]. Na+/Proline-L symporter (periplasm), encoded by NHGGOKFI_04454. Rhea 28967, 28968; MetaNetX MNXR103197.
- Pseudouridine [periplasm] -> Pseudouridine [cytosol]. Pseudouridine transport via permease, no gene assigned.
- ATP [cytosol] + H2O [cytosol] + Putrescine [periplasm] -> ADP [cytosol] + H+ [cytosol] + Phosphate [cytosol] + Putrescine [cytosol]. Putrescine transport via ABC system (periplasm) (EC 3.6.3.31), encoded by NHGGOKFI_01787 or (NHGGOKFI_00023 and NHGGOKFI_00024) or (NHGGOKFI_00853 and NHGGOKFI_00855) or (NHGGOKFI_00023 and NHGGOKFI_00024 and NHGGOKFI_00026) or (NHGGOKFI_00023 and NHGGOKFI_00024 and NHGGOKFI_00025 and NHGGOKFI_00026) or (NHGGOKFI_00621 and NHGGOKFI_00622 and NHGGOKFI_00623 and NHGGOKFI_00624) or (NHGGOKFI_00853 and NHGGOKFI_00854 and NHGGOKFI_00855 and NHGGOKFI_00856). Rhea 29995, 29996; MetaNetX MNXR103338.
- Ornithine [cytosol] + Putrescine [periplasm] <-> Ornithine [periplasm] + Putrescine [cytosol]. Putrescine/ornithine antiporter (periplasm), encoded by NHGGOKFI_01019. Rhea 28827, 28828; MetaNetX MNXR103336.
- L-Arginine [periplasm] + Ornithine [cytosol] <-> L-Arginine [cytosol] + Ornithine [periplasm]. Arginine/ornithine antiporter (periplasm), encoded by NHGGOKFI_00388. Rhea 34991, 34992; MetaNetX MNXR95946.
- L-Arginine [cytosol] + H+ [periplasm] -> L-Arginine [periplasm] + H+ [cytosol]. L-arginine transport out via proton antiport (cytoplasm to periplasm), encoded by NHGGOKFI_01832. MetaNetX MNXR95954.
- L-Arginine [periplasm] + ATP [cytosol] + H2O [cytosol] -> ADP [cytosol] + L-Arginine [cytosol] + H+ [cytosol] + Phosphate [cytosol]. L-arginine transport via ABC system (periplasm) (EC 3.6.3.21), encoded by NHGGOKFI_00050 or NHGGOKFI_00844 or (NHGGOKFI_00204 and NHGGOKFI_04419) or (NHGGOKFI_04420 and NHGGOKFI_04421) or (NHGGOKFI_02685 and NHGGOKFI_02686 and NHGGOKFI_02687 and NHGGOKFI_02689) or (NHGGOKFI_03972 and NHGGOKFI_03973 and NHGGOKFI_03974 and NHGGOKFI_03975) or (NHGGOKFI_00844 and NHGGOKFI_00845 and NHGGOKFI_00846 and NHGGOKFI_00847 and NHGGOKFI_00848). Rhea 29879, 29880; MetaNetX MNXR95952.
- ATP [cytosol] + H2O [cytosol] + Ornithine [periplasm] -> ADP [cytosol] + H+ [cytosol] + Ornithine [cytosol] + Phosphate [cytosol]. Ornithine transport via ABC system (periplasm) (EC 3.6.3.21), encoded by NHGGOKFI_00050 or NHGGOKFI_04421 or (NHGGOKFI_00204 and NHGGOKFI_04419) or (NHGGOKFI_02685 and NHGGOKFI_02686 and NHGGOKFI_02687 and NHGGOKFI_02689). Rhea 29883, 29884; MetaNetX MNXR102222.
- H+ [periplasm] + Putrescine [periplasm] -> H+ [cytosol] + Putrescine [cytosol]. Putrescine transport in via proton symport, encoded by NHGGOKFI_01019 or NHGGOKFI_02433. Rhea 28891, 28892; MetaNetX MNXR103340.
- Pyridoxamine [periplasm] -> Pyridoxamine [cytosol]. Pyridoxamine import, no gene assigned. Rhea 28466, 28467; MetaNetX MNXR103358.
- Pyridoxine [periplasm] -> Pyridoxine [cytosol]. Pyridoxine import, no gene assigned. Rhea 28470, 28471; MetaNetX MNXR103364.
- Pyridoxal [periplasm] -> Pyridoxal [cytosol]. Pyridoxal import, no gene assigned. Rhea 28462, 28463; MetaNetX MNXR103370.
- H+ [periplasm] + Pyruvate [periplasm] -> H+ [cytosol] + Pyruvate [cytosol]. Pyruvate reversible transport via proton symport (periplasm), no gene assigned. MetaNetX MNXR103385.
- P-methyltoluene [periplasm] -> P-methyltoluene [cytosol]. P methyltoluene passive diffusion, no gene assigned. MetaNetX MNXR103388.
- Quinate [periplasm] <-> Quinate [cytosol]. Quinate transport (periplasm), no gene assigned. Rhea 35195, 35196; MetaNetX MNXR103397.
- H+ [periplasm] + Quinate [periplasm] -> H+ [cytosol] + Quinate [cytosol]. Quinateproton symport transport, encoded by NHGGOKFI_00320. MetaNetX MNXR103399.
- 3 Hydroxydodecanoic 6 en acid [periplasm] <-> 3 Hydroxydodecanoic 6 en acid [cytosol]. R 3 Hydroxy acid transport diffusion C121d6   periplasm, no gene assigned.
- ATP [cytosol] + H2O [cytosol] + D-Ribose [periplasm] -> ADP [cytosol] + H+ [cytosol] + Phosphate [cytosol] + D-Ribose [cytosol]. D-ribose transport via ABC system (periplasm) (EC 3.6.3.17), encoded by NHGGOKFI_01099 or NHGGOKFI_04432 or (NHGGOKFI_00966 and NHGGOKFI_01651) or (NHGGOKFI_01098 and NHGGOKFI_04144) or (NHGGOKFI_01559 and NHGGOKFI_01560) or (NHGGOKFI_01558 and NHGGOKFI_01559 and NHGGOKFI_01561) or (NHGGOKFI_04138 and NHGGOKFI_04139 and NHGGOKFI_04140) or (NHGGOKFI_01558 and NHGGOKFI_01559 and NHGGOKFI_01560 and NHGGOKFI_01561) or (NHGGOKFI_03243 and NHGGOKFI_03244 and NHGGOKFI_03245 and NHGGOKFI_03246). Rhea 29903, 29904; MetaNetX MNXR104034.
- H+ [periplasm] + L-Rhamnose [periplasm] -> H+ [cytosol] + L-Rhamnose [cytosol]. L-rhamnose transport via proton symport (periplasm), encoded by NHGGOKFI_04273. Rhea 29947, 29948; MetaNetX MNXR104041.
- ATP [cytosol] + H2O [cytosol] + Salmochelin-S4 [cytosol] -> ADP [cytosol] + H+ [cytosol] + Phosphate [cytosol] + Salmochelin-S4 [periplasm]. Salmochelin S4 transport via ABC system periplasm, encoded by NHGGOKFI_00233. MetaNetX MNXR104260.
- H+ [periplasm] + Shikimate [periplasm] -> H+ [cytosol] + Shikimate [cytosol]. Shikimate transport in via proton symport (periplasm), encoded by NHGGOKFI_00320 or NHGGOKFI_02421. Rhea 28971, 28972; MetaNetX MNXR104393.
- ATP [cytosol] + H2O [cytosol] + Sulfite [periplasm] -> ADP [cytosol] + H+ [cytosol] + Phosphate [cytosol] + Sulfite [cytosol]. Sulfite transport via ABC system (periplasm), encoded by NHGGOKFI_00339 or NHGGOKFI_00566. MetaNetX MNXR104458.
- Sodium [periplasm] + Sulfate [periplasm] -> Sodium [cytosol] + Sulfate [cytosol]. Sulfate transport via sodium symport, encoded by NHGGOKFI_02666.
- ATP [cytosol] + H2O [cytosol] + Sulfoacetate [periplasm] -> ADP [cytosol] + H+ [cytosol] + Phosphate [cytosol] + Sulfoacetate [cytosol]. Sulfoacetate transport via ABC system (periplasm), encoded by NHGGOKFI_00339 or NHGGOKFI_00340 or NHGGOKFI_00755 or (NHGGOKFI_00755 and NHGGOKFI_00757) or (NHGGOKFI_00755 and NHGGOKFI_00758) or (NHGGOKFI_00755 and NHGGOKFI_00757 and NHGGOKFI_00758). MetaNetX MNXR104645.
- 3 H+ [periplasm] + D-tartrate [periplasm] -> 3 H+ [cytosol] + D-tartrate [cytosol]. D-tartrate transport via proton symport (3 H) (periplasm), encoded by NHGGOKFI_02266. MetaNetX MNXR104725.
- ATP [cytosol] + H2O [cytosol] + Taurine [periplasm] -> ADP [cytosol] + H+ [cytosol] + Phosphate [cytosol] + Taurine [cytosol]. Taurine transport via ABC system (periplasm) (EC 3.6.3.36), encoded by NHGGOKFI_00339 or NHGGOKFI_00340 or (NHGGOKFI_02939 and NHGGOKFI_02940 and NHGGOKFI_02941). Rhea 14613, 14614; MetaNetX MNXR104732.
- Thiocyanate [periplasm] <-> Thiocyanate [cytosol]. Thiocyanate transport via diffusion  periplasm to periplasm, spontaneous (no gene).
- H+ [periplasm] + Thymidine [periplasm] -> H+ [cytosol] + Thymidine [cytosol]. Thymidine transport in via proton symport (periplasm), encoded by NHGGOKFI_01878 or NHGGOKFI_04456 or NHGGOKFI_04484. Rhea 29955, 29956; MetaNetX MNXR104818.
- ATP [cytosol] + H2O [cytosol] + Thiamin [periplasm] -> ADP [cytosol] + H+ [cytosol] + Phosphate [cytosol] + Thiamin [cytosol]. Thiamine transport via ABC system (periplasm), encoded by NHGGOKFI_01310 and NHGGOKFI_01311 and NHGGOKFI_01312. MetaNetX MNXR138862.
- H+ [periplasm] + Thymine [cytosol] -> H+ [cytosol] + Thymine [periplasm]. Thymine transport out via proton antiport (periplasm), no gene assigned. MetaNetX MNXR104854.
- 2 4 6 Trinitrotoluene [periplasm] -> 2 4 6 Trinitrotoluene [cytosol]. Trinitrotoluene transport via diffusion  periplasm to cytosol  irreversible, no gene assigned.
- H+ [periplasm] + Tetracycline [periplasm] -> H+ [cytosol] + Tetracycline [cytosol]. Tetracycline transport, no gene assigned.
- H+ [periplasm] + Urate [periplasm] -> H+ [cytosol] + Urate [cytosol]. Uric acid transporter, no gene assigned.
- Urea [periplasm] <-> Urea [cytosol]. Urea transport via facilitate diffusion (periplasm), encoded by NHGGOKFI_04292. Rhea 32799, 32800; MetaNetX MNXR105156.
- H+ [periplasm] + Uridine [periplasm] -> H+ [cytosol] + Uridine [cytosol]. Uridine transport in via proton symport (periplasm), encoded by NHGGOKFI_01878 or NHGGOKFI_04484. Rhea 29951, 29952; MetaNetX MNXR105166.
- H+ [periplasm] + Vanillate [periplasm] -> H+ [cytosol] + Vanillate [cytosol]. Vanillateproton symport transport, encoded by NHGGOKFI_00684. MetaNetX MNXR105192.
- H+ [periplasm] + Vanillin [periplasm] -> H+ [cytosol] + Vanillin [cytosol]. Vanillinproton symport transport, encoded by NHGGOKFI_00684. MetaNetX MNXR105211.
- H+ [periplasm] + Xanthine [periplasm] -> H+ [cytosol] + Xanthine [cytosol]. Xanthine transport in via proton symport (periplasm), encoded by NHGGOKFI_03124. Rhea 29663, 29664; MetaNetX MNXR105227.
- Xanthine [periplasm] <-> Xanthine [cytosol]. Xanthine reversible transport (periplasm), no gene assigned. MetaNetX MNXR105226.
- H+ [periplasm] + Xanthosine [periplasm] -> H+ [cytosol] + Xanthosine [cytosol]. Xanthosine transport via proton symport (periplasm), encoded by NHGGOKFI_03451. Rhea 28939, 28940; MetaNetX MNXR105246.
- H+ [periplasm] + L-Xylulose [periplasm] -> H+ [cytosol] + L-Xylulose [cytosol]. L-xylulose transport in via proton symport (periplasm), no gene assigned. MetaNetX MNXR138930.
- ATP [cytosol] + H2O [cytosol] + D-Xylose [periplasm] -> ADP [cytosol] + H+ [cytosol] + Phosphate [cytosol] + D-Xylose [cytosol]. D-xylose transport via ABC system (periplasm), encoded by NHGGOKFI_03042 or (NHGGOKFI_03042 and NHGGOKFI_03043 and NHGGOKFI_03044). Rhea 29899, 29900; MetaNetX MNXR105268.
- H+ [periplasm] + Potassium [periplasm] + Zinc [cytosol] -> H+ [cytosol] + Potassium [cytosol] + Zinc [periplasm]. Zinc transport out via antiport (periplasm), encoded by NHGGOKFI_00274. MetaNetX MNXR105279.
- 4-Hydroxybenzoate [cytosol] + H+ [periplasm] -> 4-Hydroxybenzoate [periplasm] + H+ [cytosol]. 4-hydroxybenzoate transport out via antiporter, encoded by NHGGOKFI_03941 and NHGGOKFI_03942.
- 4-Hydroxybenzoate [periplasm] + H+ [periplasm] -> 4-Hydroxybenzoate [cytosol] + H+ [cytosol]. UHBZ1t LPAREN pp RPAREN, encoded by NHGGOKFI_03078. MetaNetX MNXR105109.
- ATP [cytosol] + H2O [cytosol] + (2R,4S)-2-methyl-2,3,3,4-tetrahydroxytetrahydrofuran [periplasm] -> ADP [cytosol] + H+ [cytosol] + (2R,4S)-2-methyl-2,3,3,4-tetrahydroxytetrahydrofuran [cytosol] + Phosphate [cytosol]. Autoinducer-2 ABC transporter, encoded by NHGGOKFI_02006 and NHGGOKFI_02007 and NHGGOKFI_02008 and NHGGOKFI_02009.
- (2R,4S)-2-methyl-2,3,3,4-tetrahydroxytetrahydrofuran [cytosol] -> (2R,4S)-2-methyl-2,3,3,4-tetrahydroxytetrahydrofuran [periplasm]. Quorum signal AI-2 exporter, encoded by NHGGOKFI_00364.
- L-Alanine [periplasm] + ATP [cytosol] + H2O [cytosol] -> ADP [cytosol] + L-Alanine [cytosol] + H+ [cytosol] + Phosphate [cytosol]. L-alanine transport via ABC system (periplasm), encoded by (NHGGOKFI_03342 and NHGGOKFI_03346 and NHGGOKFI_03347 and NHGGOKFI_03348) or (NHGGOKFI_03342 and NHGGOKFI_03345 and NHGGOKFI_03346 and NHGGOKFI_03347 and NHGGOKFI_03348). MetaNetX MNXR95703.
- L-Alanine [cytosol] -> L-Alanine [periplasm]. L-alanine export via facilited diffusion, encoded by NHGGOKFI_04091.
- L-Alanine [periplasm] + H+ [periplasm] -> L-Alanine [cytosol] + H+ [cytosol]. L-alanine transport in via proton symport (periplasm), encoded by NHGGOKFI_01586 or NHGGOKFI_04353. Rhea 29443, 29444; MetaNetX MNXR95704.
- L-Alanine [periplasm] + Sodium [periplasm] -> L-Alanine [cytosol] + Sodium [cytosol]. L-alanine transport in via sodium symport (periplasm), encoded by NHGGOKFI_01359. Rhea 29283, 29284; MetaNetX MNXR95692.
- L-Arabinose [periplasm] + ATP [cytosol] + H2O [cytosol] -> ADP [cytosol] + L-Arabinose [cytosol] + H+ [cytosol] + Phosphate [cytosol]. L-arabinose transport via ABC system (periplasm) (EC 3.6.3.17), encoded by (NHGGOKFI_02261 and NHGGOKFI_02262 and NHGGOKFI_02263) or (NHGGOKFI_02261 and NHGGOKFI_02263 and NHGGOKFI_03523). MetaNetX MNXR95935.
- L-Arabinose [cytosol] + H+ [periplasm] -> L-Arabinose [periplasm] + H+ [cytosol]. L-arabinose transport via proton antiport (periplasm), encoded by NHGGOKFI_00172 or NHGGOKFI_00437 or NHGGOKFI_03162. MetaNetX MNXR95937.
- L-Arabinose [periplasm] + H+ [periplasm] -> L-Arabinose [cytosol] + H+ [cytosol]. L-arabinose transport via proton symport (periplasm), encoded by NHGGOKFI_01770. MetaNetX MNXR95936.
- 1,5-Diaminopentane [cytosol] + H+ [periplasm] + L-Lysine [periplasm] -> 1,5-Diaminopentane [periplasm] + H+ [cytosol] + L-Lysine [cytosol]. Lysine/Cadaverine antiporter (periplasm), no gene assigned. MetaNetX MNXR96445.
- H+ [periplasm] + L-Lysine [cytosol] -> H+ [cytosol] + L-Lysine [periplasm]. L-lysine transport out via proton antiport (cytoplasm to periplasm), encoded by NHGGOKFI_00815 or NHGGOKFI_01832 or NHGGOKFI_02954. MetaNetX MNXR101267.
- ATP [cytosol] + H2O [cytosol] + L-Lysine [periplasm] -> ADP [cytosol] + H+ [cytosol] + L-Lysine [cytosol] + Phosphate [cytosol]. L-lysine transport via ABC system (periplasm) (EC 3.6.3.21), encoded by NHGGOKFI_00050 or NHGGOKFI_00458 or NHGGOKFI_04421 or (NHGGOKFI_00204 and NHGGOKFI_04419) or (NHGGOKFI_04420 and NHGGOKFI_04421) or (NHGGOKFI_02685 and NHGGOKFI_02686 and NHGGOKFI_02687 and NHGGOKFI_02689). Rhea 29887, 29888; MetaNetX MNXR101265.
- H+ [periplasm] + L-Lysine [periplasm] -> H+ [cytosol] + L-Lysine [cytosol]. L-lysine transport in via proton symport (periplasm), encoded by NHGGOKFI_02573. Rhea 28911, 28912; MetaNetX MNXR101266.
- ATP [cytosol] + Choline [periplasm] + H2O [cytosol] -> ADP [cytosol] + Choline [cytosol] + H+ [cytosol] + Phosphate [cytosol]. Choline transport via ABC system (periplasm), encoded by (NHGGOKFI_00347 and NHGGOKFI_00348 and NHGGOKFI_00350) or (NHGGOKFI_00348 and NHGGOKFI_00349 and NHGGOKFI_00350) or (NHGGOKFI_02541 and NHGGOKFI_02542 and NHGGOKFI_02543) or (NHGGOKFI_02541 and NHGGOKFI_02542 and NHGGOKFI_02543 and NHGGOKFI_02544). Rhea 38715, 38716; MetaNetX MNXR96691.
- Choline [cytosol] + H+ [periplasm] -> Choline [periplasm] + H+ [cytosol]. Choline transport via proton antiport (periplasm), encoded by NHGGOKFI_04501.
- Choline [periplasm] + H+ [periplasm] -> Choline [cytosol] + H+ [cytosol]. Choline transport via proton symport (periplasm), encoded by NHGGOKFI_01122. Rhea 28843, 28844; MetaNetX MNXR96692.
- Citrate [cytosol] + H+ [periplasm] -> Citrate [periplasm] + H+ [cytosol]. Citrate transport out via proton antiport (periplasm), no gene assigned. MetaNetX MNXR96747.
- Citrate [periplasm] + H+ [periplasm] -> Citrate [cytosol] + H+ [cytosol]. Citrate proton symport periplasm, encoded by NHGGOKFI_02347. Rhea 32123, 32124; MetaNetX MNXR96746.
- Citrate [periplasm] -> Citrate [cytosol]. Citrate transport periplasm, encoded by NHGGOKFI_02636 and NHGGOKFI_02637 and NHGGOKFI_02638. Rhea 33183, 33184; MetaNetX MNXR96756.
- ATP [cytosol] + D-Carnitine [periplasm] + H2O [cytosol] -> ADP [cytosol] + D-Carnitine [cytosol] + H+ [cytosol] + Phosphate [cytosol]. D-carnitine transport via ABC system (periplasm), encoded by (NHGGOKFI_04098 and NHGGOKFI_04099) or (NHGGOKFI_04098 and NHGGOKFI_04099 and NHGGOKFI_04100). MetaNetX MNXR96902.
- D-Carnitine [cytosol] + L-Carnitine [periplasm] -> D-Carnitine [periplasm] + L-Carnitine [cytosol]. L-carnitine/D-carnitine antiporter (periplasm), no gene assigned. MetaNetX MNXR96909.
- D-Carnitine [periplasm] + H+ [periplasm] -> D-Carnitine [cytosol] + H+ [cytosol]. D-carnitine outward transport (H+ antiport), encoded by NHGGOKFI_01356 or NHGGOKFI_04115. MetaNetX MNXR96903.
- ATP [cytosol] + L-Cysteine [cytosol] + H2O [cytosol] -> ADP [cytosol] + L-Cysteine [periplasm] + H+ [cytosol] + Phosphate [cytosol]. L-cysteine export via ABC system (cytoplasm to periplasm) (EC 3.6.3.21), encoded by NHGGOKFI_00801 and NHGGOKFI_00802. Rhea 29783, 29784; MetaNetX MNXR97026.
- ATP [cytosol] + L-Cysteine [periplasm] + H2O [cytosol] -> ADP [cytosol] + L-Cysteine [cytosol] + H+ [cytosol] + Phosphate [cytosol]. L-cysteine uptake via ABC system (periplasm) (EC 3.6.3.21), encoded by (NHGGOKFI_00050 and NHGGOKFI_00457 and NHGGOKFI_04420) or (NHGGOKFI_02293 and NHGGOKFI_02294 and NHGGOKFI_02296). Rhea 29783, 29784; MetaNetX MNXR97025.
- L-Cysteine [cytosol] -> L-Cysteine [periplasm]. L-cysteine export via facilitated transport, encoded by NHGGOKFI_00177 or NHGGOKFI_00195 or NHGGOKFI_02333. Rhea 29655, 29656; MetaNetX MNXR97029.
- D Arabinose [periplasm] + ATP [cytosol] + H2O [cytosol] -> ADP [cytosol] + D Arabinose [cytosol] + H+ [cytosol] + Phosphate [cytosol]. D-arabinose transport via ABC system (periplasm), encoded by NHGGOKFI_02261 and NHGGOKFI_02262 and NHGGOKFI_02263. MetaNetX MNXR95934.
- D Arabinose [cytosol] + H+ [periplasm] -> D Arabinose [periplasm] + H+ [cytosol]. D-arabinose transport via proton antiport (periplasm), encoded by NHGGOKFI_00172 or NHGGOKFI_03162. MetaNetX MNXR97149.
- D Arabinose [periplasm] + H+ [periplasm] -> D Arabinose [cytosol] + H+ [cytosol]. D-arabinose transport via proton symport (periplasm), encoded by NHGGOKFI_01770. MetaNetX MNXR97148.
- Fe2+ [periplasm] + GTP [cytosol] + H2O [cytosol] -> Fe2+ [cytosol] + GDP [cytosol] + H+ [cytosol] + Phosphate [cytosol]. Iron (II) transport via ABC system (GTP) (periplasm), encoded by NHGGOKFI_03553. MetaNetX MNXR99502.
- Fe2+ [cytosol] + H+ [periplasm] + Potassium [periplasm] -> Fe2+ [periplasm] + H+ [cytosol] + Potassium [cytosol]. Iron(II) transport out via antiport (periplasm), encoded by NHGGOKFI_00274. MetaNetX MNXR99507.
- Formate [periplasm] + H+ [periplasm] -> Formate [cytosol] + H+ [cytosol]. Formate transport via proton symport (uptake only, periplasm), encoded by NHGGOKFI_00786. MetaNetX MNXR99621.
- Formate [cytosol] -> Formate [periplasm]. Formate transport via diffusion (cytoplasm to periplasm), encoded by NHGGOKFI_00786. Rhea 29679, 29680; MetaNetX MNXR99620.
- Formate [cytosol] + Oxalate [periplasm] <-> Formate [periplasm] + Oxalate [cytosol]. Oxalate:Formate antiporter (periplasm), encoded by NHGGOKFI_03018. MetaNetX MNXR102242.
- ATP [cytosol] + Glycine betaine [periplasm] + H2O [cytosol] -> ADP [cytosol] + Glycine betaine [cytosol] + H+ [cytosol] + Phosphate [cytosol]. Glycine betaine transport via ABC system (periplasm), encoded by (NHGGOKFI_00347 and NHGGOKFI_00348 and NHGGOKFI_00350) or (NHGGOKFI_00348 and NHGGOKFI_00349 and NHGGOKFI_00350) or (NHGGOKFI_02541 and NHGGOKFI_02542 and NHGGOKFI_02543) or (NHGGOKFI_04098 and NHGGOKFI_04099 and NHGGOKFI_04100) or (NHGGOKFI_02541 and NHGGOKFI_02542 and NHGGOKFI_02543 and NHGGOKFI_02544). Rhea 32783, 32784; MetaNetX MNXR100314.
- Glycine betaine [cytosol] + H+ [periplasm] -> Glycine betaine [periplasm] + H+ [cytosol]. Glycine betaine transport via proton antiport (periplasm), encoded by NHGGOKFI_04501.
- Glycine betaine [periplasm] + H+ [periplasm] -> Glycine betaine [cytosol] + H+ [cytosol]. Glycine betaine transport via proton symport (periplasm), encoded by NHGGOKFI_04115. MetaNetX MNXR100315.
- Glycine [periplasm] + H+ [periplasm] -> Glycine [cytosol] + H+ [cytosol]. Glycine transport in via proton symport (periplasm), encoded by NHGGOKFI_01586 or NHGGOKFI_04353. Rhea 28899, 28900; MetaNetX MNXR100368.
- Glycine [cytosol] <-> Glycine [periplasm]. Glycine transport via facillitated diffusion, encoded by NHGGOKFI_04292.
- Glycine [periplasm] + Sodium [periplasm] -> Glycine [cytosol] + Sodium [cytosol]. Glycine transport in via sodium symport (periplasm), encoded by NHGGOKFI_01359. MetaNetX MNXR100351.
- Guanosine [periplasm] + H+ [periplasm] -> Guanosine [cytosol] + H+ [cytosol]. Guanosine transport in via proton symport (periplasm), encoded by NHGGOKFI_01878. MetaNetX MNXR100434.
- Guanosine [cytosol] + H+ [periplasm] -> Guanosine [periplasm] + H+ [cytosol]. Guanosine transport out via proton antiport (periplasm), encoded by NHGGOKFI_03158.
- ATP [cytosol] + Reduced glutathione [cytosol] + H2O [cytosol] -> ADP [cytosol] + Reduced glutathione [periplasm] + H+ [cytosol] + Phosphate [cytosol]. Glutathione export via ABC system (cytoplasm to periplasm), encoded by NHGGOKFI_02854 or (NHGGOKFI_00801 and NHGGOKFI_00802). Rhea 29787, 29788; MetaNetX MNXR100447.
- ATP [cytosol] + Reduced glutathione [periplasm] + H2O [cytosol] -> ADP [cytosol] + Reduced glutathione [cytosol] + H+ [cytosol] + Phosphate [cytosol]. Reduced glutathione via ABC system (periplasm), encoded by NHGGOKFI_00880 and NHGGOKFI_00881 and NHGGOKFI_00882 and NHGGOKFI_00883. Rhea 29787, 29788; MetaNetX MNXR100448.
- ATP [cytosol] + H2O [cytosol] + L-Isoleucine [periplasm] -> ADP [cytosol] + H+ [cytosol] + L-Isoleucine [cytosol] + Phosphate [cytosol]. L-isoleucine transport via ABC system (periplasm), encoded by NHGGOKFI_00946 or (NHGGOKFI_03345 and NHGGOKFI_03348) or (NHGGOKFI_03342 and NHGGOKFI_03346 and NHGGOKFI_03347 and NHGGOKFI_03348) or (NHGGOKFI_03972 and NHGGOKFI_03973 and NHGGOKFI_03974 and NHGGOKFI_03975) or (NHGGOKFI_02275 and NHGGOKFI_02276 and NHGGOKFI_02277 and NHGGOKFI_02278 and NHGGOKFI_02279) or (NHGGOKFI_03342 and NHGGOKFI_03345 and NHGGOKFI_03346 and NHGGOKFI_03347 and NHGGOKFI_03348). Rhea 29819, 29820; MetaNetX MNXR100821.
- H+ [periplasm] + L-Isoleucine [cytosol] -> H+ [cytosol] + L-Isoleucine [periplasm]. L-isoleucine transport out via proton antiport (periplasm), encoded by NHGGOKFI_04511.
- H+ [periplasm] + L-Isoleucine [periplasm] -> H+ [cytosol] + L-Isoleucine [cytosol]. L-isoleucine reversible transport via proton symport (periplasm), encoded by NHGGOKFI_02908. MetaNetX MNXR100822.
- H+ [periplasm] + Inosine [periplasm] -> H+ [cytosol] + Inosine [cytosol]. Inosine transport in via proton symport (periplasm), encoded by NHGGOKFI_01878 or NHGGOKFI_03451 or NHGGOKFI_04484. Rhea 29963, 29964; MetaNetX MNXR100850.
- H+ [periplasm] + Inosine [cytosol] -> H+ [cytosol] + Inosine [periplasm]. Inosine transport out via proton antiport (perisplasm), encoded by NHGGOKFI_03158.
- H+ [periplasm] + Lactose [cytosol] -> H+ [cytosol] + Lactose [periplasm]. Lactose transport via proton aniport (periplasm), encoded by NHGGOKFI_00172 or NHGGOKFI_00437 or NHGGOKFI_01305 or NHGGOKFI_02580 or NHGGOKFI_03162. Rhea 28863, 28864; MetaNetX MNXR101026.
- H+ [periplasm] + Lactose [periplasm] -> H+ [cytosol] + Lactose [cytosol]. Lactose transport via proton symport (periplasm), encoded by NHGGOKFI_04266. Rhea 28867, 28868; MetaNetX MNXR101025.
- ATP [cytosol] + H2O [cytosol] + L-Leucine [periplasm] -> ADP [cytosol] + H+ [cytosol] + L-Leucine [cytosol] + Phosphate [cytosol]. L-leucine transport via ABC system (periplasm), encoded by NHGGOKFI_00946 or (NHGGOKFI_03345 and NHGGOKFI_03348) or (NHGGOKFI_03342 and NHGGOKFI_03346 and NHGGOKFI_03347 and NHGGOKFI_03348) or (NHGGOKFI_03344 and NHGGOKFI_03346 and NHGGOKFI_03347 and NHGGOKFI_03348) or (NHGGOKFI_03972 and NHGGOKFI_03973 and NHGGOKFI_03974 and NHGGOKFI_03975) or (NHGGOKFI_02275 and NHGGOKFI_02276 and NHGGOKFI_02277 and NHGGOKFI_02278 and NHGGOKFI_02279) or (NHGGOKFI_03342 and NHGGOKFI_03345 and NHGGOKFI_03346 and NHGGOKFI_03347 and NHGGOKFI_03348) or (NHGGOKFI_03344 and NHGGOKFI_03345 and NHGGOKFI_03346 and NHGGOKFI_03347 and NHGGOKFI_03348). Rhea 29807, 29808; MetaNetX MNXR101054.
- H+ [periplasm] + L-Leucine [cytosol] -> H+ [cytosol] + L-Leucine [periplasm]. L-leucine transport out via proton antiport (periplasm), encoded by NHGGOKFI_03817 or NHGGOKFI_04511.
- H+ [periplasm] + L-Leucine [periplasm] -> H+ [cytosol] + L-Leucine [cytosol]. L-leucine reversible transport via proton symport (periplasm), encoded by NHGGOKFI_02908. MetaNetX MNXR101055.
- H+ [periplasm] + Melibiose [periplasm] -> H+ [cytosol] + Melibiose [cytosol]. Melibiose transport in via symport (periplasm), encoded by NHGGOKFI_01475 or NHGGOKFI_04266. MetaNetX MNXR138587.
- H+ [periplasm] + Melibiose [cytosol] -> H+ [cytosol] + Melibiose [periplasm]. Melibiose transport in via antiport (periplasm), encoded by NHGGOKFI_00172 or NHGGOKFI_00437 or NHGGOKFI_03162. MetaNetX MNXR138588.
- ATP [cytosol] + H2O [cytosol] + L-Methionine [periplasm] -> ADP [cytosol] + H+ [cytosol] + L-Methionine [cytosol] + Phosphate [cytosol]. L-methionine transport via ABC system (periplasm), encoded by NHGGOKFI_03338 or (NHGGOKFI_01181 and NHGGOKFI_01183) or (NHGGOKFI_01181 and NHGGOKFI_01182 and NHGGOKFI_01183) or (NHGGOKFI_03972 and NHGGOKFI_03973 and NHGGOKFI_03974 and NHGGOKFI_03975). Rhea 29779, 29780; MetaNetX MNXR101489.
- H+ [periplasm] + L-Methionine [cytosol] -> H+ [cytosol] + L-Methionine [periplasm]. L-methionine tranport out via proton antiport (periplasm), encoded by NHGGOKFI_03817 or NHGGOKFI_04511.
- Manganese [cytosol] -> Manganese [periplasm]. Manganese transport in via permease (no H+), encoded by NHGGOKFI_02176.
- H+ [periplasm] + Manganese [periplasm] -> H+ [cytosol] + Manganese [cytosol]. Manganese (Mn+2) transport in via proton symport (periplasm), encoded by NHGGOKFI_01636 or NHGGOKFI_04483. Rhea 29007, 29008; MetaNetX MNXR101681.
- H+ [periplasm] + L-Phenylalanine [periplasm] -> H+ [cytosol] + L-Phenylalanine [cytosol]. L-phenylalanine reversible transport via proton symport (periplasm), encoded by NHGGOKFI_00067 or NHGGOKFI_01262 or NHGGOKFI_02769 or NHGGOKFI_03325. Rhea 28923, 28924; MetaNetX MNXR102635.
- L-Phenylalanine [cytosol] -> L-Phenylalanine [periplasm]. L-phenylalanine transport out (periplasm), encoded by NHGGOKFI_00067.
- H+ [periplasm] + L-Serine [periplasm] -> H+ [cytosol] + L-Serine [cytosol]. L-serine reversible transport via proton symport (periplasm), encoded by NHGGOKFI_01720 or NHGGOKFI_01778 or NHGGOKFI_02038. Rhea 28887, 28888; MetaNetX MNXR104352.
- L-Serine [cytosol] -> L-Serine [periplasm]. L-serine export via facilitated transport, encoded by NHGGOKFI_00177.
- Sodium [periplasm] + L-Serine [periplasm] -> Sodium [cytosol] + L-Serine [cytosol]. L-serine via sodium symport (periplasm), encoded by NHGGOKFI_02017. Rhea 29575, 29576; MetaNetX MNXR104346.
- ATP [cytosol] + H2O [cytosol] + Spermidine [periplasm] -> ADP [cytosol] + H+ [cytosol] + Phosphate [cytosol] + Spermidine [cytosol]. Spermidine transport via ABC system (periplasm) (EC 3.6.3.31), encoded by NHGGOKFI_01787 or (NHGGOKFI_00023 and NHGGOKFI_00024) or (NHGGOKFI_00023 and NHGGOKFI_00024 and NHGGOKFI_00026) or (NHGGOKFI_00023 and NHGGOKFI_00024 and NHGGOKFI_00025 and NHGGOKFI_00026) or (NHGGOKFI_00621 and NHGGOKFI_00622 and NHGGOKFI_00623 and NHGGOKFI_00624). Rhea 29999, 30000; MetaNetX MNXR104494.
- H+ [periplasm] + Spermidine [cytosol] -> H+ [cytosol] + Spermidine [periplasm]. Spermidine transport out via proton antiport (periplasm), encoded by NHGGOKFI_00362 and NHGGOKFI_00363. Rhea 28735, 28736; MetaNetX MNXR104497.
- ATP [cytosol] + H2O [cytosol] + L-Threonine [periplasm] -> ADP [cytosol] + H+ [cytosol] + Phosphate [cytosol] + L-Threonine [cytosol]. L-threonine transport via ABC system (periplasm), encoded by (NHGGOKFI_03345 and NHGGOKFI_03348) or (NHGGOKFI_03342 and NHGGOKFI_03346 and NHGGOKFI_03347 and NHGGOKFI_03348) or (NHGGOKFI_03342 and NHGGOKFI_03345 and NHGGOKFI_03346 and NHGGOKFI_03347 and NHGGOKFI_03348). MetaNetX MNXR104849.
- H+ [periplasm] + L-Threonine [cytosol] -> H+ [cytosol] + L-Threonine [periplasm]. L-threonine efflux transport via proton antiport (periplasm), encoded by NHGGOKFI_00909 or NHGGOKFI_01452 or NHGGOKFI_04376. Rhea 28995, 28996; MetaNetX MNXR104851.
- H+ [periplasm] + L-Threonine [periplasm] -> H+ [cytosol] + L-Threonine [cytosol]. L-threonine reversible transport via proton symport (periplasm), encoded by NHGGOKFI_02038. Rhea 28883, 28884; MetaNetX MNXR104850.
- Sodium [periplasm] + L-Threonine [periplasm] -> Sodium [cytosol] + L-Threonine [cytosol]. L-threonine  via sodium symport (periplasm), encoded by NHGGOKFI_02017. MetaNetX MNXR104842.
- H+ [periplasm] + L-Tryptophan [periplasm] -> H+ [cytosol] + L-Tryptophan [cytosol]. L-tryptophan reversible transport via proton symport (periplasm), encoded by NHGGOKFI_00067 or NHGGOKFI_01262 or NHGGOKFI_03325 or NHGGOKFI_03854. Rhea 28879, 28880; MetaNetX MNXR104950.
- L-Tryptophan [cytosol] -> L-Tryptophan [periplasm]. L-tryptophan transport out (periplasm), encoded by NHGGOKFI_00067.
- H+ [periplasm] + L-Tyrosine [periplasm] -> H+ [cytosol] + L-Tyrosine [cytosol]. L-tyrosine reversible transport via proton symport (periplasm), encoded by NHGGOKFI_00067 or NHGGOKFI_01262 or NHGGOKFI_02273 or NHGGOKFI_02769 or NHGGOKFI_03325. Rhea 28875, 28876; MetaNetX MNXR105003.
- L-Tyrosine [cytosol] -> L-Tyrosine [periplasm]. L-tyrosine transport out (periplasm), encoded by NHGGOKFI_00067.
- H+ [periplasm] + Uracil [periplasm] -> H+ [cytosol] + Uracil [cytosol]. Uracil transport in via proton symport (periplasm), encoded by NHGGOKFI_03503 or NHGGOKFI_04444. Rhea 29239, 29240; MetaNetX MNXR105148.
- Uracil [cytosol] -> Uracil [periplasm]. Uracil export via facillitated diffusion (periplasm), no gene assigned.
- ATP [cytosol] + H2O [cytosol] + L-Valine [periplasm] -> ADP [cytosol] + H+ [cytosol] + Phosphate [cytosol] + L-Valine [cytosol]. L-valine transport via ABC system (periplasm), encoded by NHGGOKFI_00946 or (NHGGOKFI_03345 and NHGGOKFI_03348) or (NHGGOKFI_03342 and NHGGOKFI_03346 and NHGGOKFI_03347 and NHGGOKFI_03348) or (NHGGOKFI_03972 and NHGGOKFI_03973 and NHGGOKFI_03974 and NHGGOKFI_03975) or (NHGGOKFI_02275 and NHGGOKFI_02276 and NHGGOKFI_02277 and NHGGOKFI_02278 and NHGGOKFI_02279) or (NHGGOKFI_03342 and NHGGOKFI_03345 and NHGGOKFI_03346 and NHGGOKFI_03347 and NHGGOKFI_03348). Rhea 29803, 29804; MetaNetX MNXR105187.
- H+ [periplasm] + L-Valine [cytosol] -> H+ [cytosol] + L-Valine [periplasm]. L-valine transport out via proton antiport (periplasm), encoded by NHGGOKFI_02734 or NHGGOKFI_04511.
- H+ [periplasm] + L-Valine [periplasm] -> H+ [cytosol] + L-Valine [cytosol]. L-valine reversible transport via proton symport (periplasm), encoded by NHGGOKFI_02734 or NHGGOKFI_02908. MetaNetX MNXR105188.